One subsystem of AGORA2 Streptococcus agalactiae BSU454, a genome-scale metabolic model of Streptococcus agalactiae BSU454, version 2.01: 9 reactions and 7 genes.

reaction | equation | compartment | EC | gene rule | PMID
geranylgeranyltranstransferase | 2-trans,6-trans,10-trans-geranylgeranyl diphosphate(3-) + Isopentenyl diphosphate -> all-trans-Pentaprenyl diphosphate + Diphosphate | cytosol | 2.5.1.81 | SAG0093_RS115735 | -
trans-pentaprenyltranstransferase | Isopentenyl diphosphate + all-trans-Pentaprenyl diphosphate -> all-trans-Hexaprenyl diphosphate + Diphosphate | cytosol | 2.5.1.90 | SAG0093_RS115735 | -
trans-hexaprenyltranstransferase | all-trans-Hexaprenyl diphosphate + Isopentenyl diphosphate -> all-trans-Heptaprenyl diphosphate + Diphosphate | cytosol | 2.5.1.30 | unknown gene and SAG0093_RS115735 | -
all-trans-Heptaprenyltransferase | all-trans-Heptaprenyl diphosphate + Isopentenyl diphosphate -> all-trans-Octaprenyl diphosphate + Diphosphate | cytosol | 2.5.1.90 | - | -
dimethylallyl-diphosphate:leachianone-G 2-dimethylallyltransferase | Dimethylallyl diphosphate + Leachianone G <-> Diphosphate + Sophoraflavanone G | cytosol | - | SAG0093_RS113350 | -
2-C-methyl-D-erythritol 4-phosphate cytidylyltransferase | 2-C-methyl-D-erythritol 4-phosphate + CTP + proton -> 4-(cytidine 5-diphospho)-2-C-methyl-D-erythritol + Diphosphate | cytosol | 2.7.7.60 | SAG0093_RS118560 or WP_001865311.1 | -
4-(cytidine 5-diphospho)-2-C-methyl-D-erythritol kinase | 4-(cytidine 5-diphospho)-2-C-methyl-D-erythritol + ATP -> 2-phospho-4-(cytidine 5-diphospho)-2-C-methyl-D-erythritol + ADP + proton | cytosol | 2.7.1.148 | SAG0093_RS117705 | -
dimethylallyl-diphosphate:naringenin 8-dimethylallyltransferase | Dimethylallyl diphosphate + Naringenin <-> Flavaprenin + Diphosphate | cytosol | - | WP_000174553.1 | -
S-prenyl-L-cysteine:oxygen oxidoreductase | Water + O2 + Prenyl-L-cysteine -> L-cysteine + Hydrogen peroxide + Prenal | cytosol | - | WP_000438899.1 | -

Genes: SAG0093_RS117705, SAG0093_RS115735, SAG0093_RS113350, SAG0093_RS118560, WP_001865311.1, WP_000174553.1, WP_000438899.1

Subsystem: Terpenoid backbone biosynthesis